Carbon fixation in photosynthetic organisms in Desulfovibrio vulgaris (strain Miyazaki F / DSM 19637)
Subsystem of Path2Models BMID000000140595, a genome-scale metabolic model of Desulfovibrio vulgaris (strain Miyazaki F / DSM 19637). It holds 15 reactions and 16 genes.
The model assigns no subsystems; reactions are grouped by the KEGG pathway of their KEGG reaction, so a group may be only a fragment of its pathway. Arrows are two-way because the pipeline did not curate directions.

- D-fructofuranose 1,6-bisphosphate(4-) <-> D-glyceraldehyde 3-phosphate + glycerone phosphate in the intracellular. D-fructose-1,6-bisphosphate D-glyceraldehyde-3-phosphate-lyase (glycerone-phosphate-forming) (EC 4.1.2.13), encoded by DvMF_0013 or DvMF_1751.
- H(+) + NADH(2-) + 3-phosphonato-D-glyceroyl phosphate(4-) <-> D-glyceraldehyde 3-phosphate + NAD(+) + phosphate in the intracellular. D-glyceraldehyde-3-phosphate:NAD+ oxidoreductase (phosphorylating) (EC 1.2.1.12, 1.2.1.13, 1.2.1.59), encoded by DvMF_0012 or DvMF_1440.
- glycerone phosphate <-> D-glyceraldehyde 3-phosphate in the intracellular. D-glyceraldehyde-3-phosphate aldose-ketose-isomerase (EC 5.3.1.1), encoded by DvMF_0348.
- sedoheptulose 7-phosphate(2-) + D-glyceraldehyde 3-phosphate <-> D-xylulose 5-phosphate(2-) + D-ribose 5-phosphate in the intracellular. Sedoheptulose-7-phosphate:D-glyceraldehyde-3-phosphate glycolaldehyde transferase (EC 2.2.1.1), encoded by DvMF_0976.
- D-ribulose 5-phosphate(2-) <-> D-ribose 5-phosphate in the intracellular. D-ribose-5-phosphate aldose-ketose-isomerase (EC 5.3.1.20, 5.3.1.6), encoded by DvMF_0481.
- D-xylulose 5-phosphate(2-) <-> D-ribulose 5-phosphate(2-) in the intracellular. D-Ribulose-5-phosphate 3-epimerase (EC 5.1.3.1), encoded by DvMF_0977.
- D-xylulose 5-phosphate(2-) + D-erythrose 4-phosphate(2-) <-> D-glyceraldehyde 3-phosphate + beta-D-fructofuranose 6-phosphate(2-) in the intracellular. D-Fructose 6-phosphate:D-glyceraldehyde-3-phosphate glycolaldehyde transferase (EC 2.2.1.1), encoded by DvMF_0976.
- H(+) + 3-phosphonato-D-glyceroyl phosphate(4-) + NADPH <-> NADP(+) + D-glyceraldehyde 3-phosphate + phosphate in the intracellular. D-glyceraldehyde-3-phosphate:NADP+ oxidoreductase (phosphorylating) (EC 1.2.1.13, 1.2.1.59), encoded by DvMF_0012 or DvMF_1440.
- CO(2) + pyruvate + NADPH <-> NADP(+) + (S)-malate in the intracellular. (S)-Malate:NADP+ oxidoreductase(oxaloacetate-decarboxylating) (EC 1.1.1.38, 1.1.1.39, 1.1.1.40, 4.1.1.3), encoded by DvMF_1539.
- NAD(+) + (S)-malate <-> NADH(2-) + CO(2) + pyruvate in the intracellular. (S)-malate:NAD+ oxidoreductase (decarboxylating) (EC 1.1.1.38, 1.1.1.39, 1.1.1.40, 4.1.1.3), encoded by DvMF_1539.
- pyruvate + L-glutamate <-> 2-oxoglutarate + L-alanine zwitterion in the intracellular. L-Alanine:2-oxoglutarate aminotransferase (EC 2.6.1.2), encoded by DvMF_2154 or DvMF_2204 or DvMF_2889.
- oxaloacetate + L-glutamate <-> 2-oxoglutarate + L-aspartate(1-) in the intracellular. L-Aspartate:2-oxoglutarate aminotransferase (EC 2.6.1.1), encoded by DvMF_2204 or DvMF_2889.
- H2O + D-fructofuranose 1,6-bisphosphate(4-) <-> beta-D-fructofuranose 6-phosphate(2-) + phosphate in the intracellular. D-Fructose-1,6-bisphosphate 1-phosphohydrolase (EC 3.1.3.11), encoded by DvMF_0188 or DvMF_0404 or DvMF_0763.
- D-erythrose 4-phosphate(2-) + glycerone phosphate <-> sedoheptulose 1,7-bisphosphate(4-) in the intracellular. Sedoheptulose 1,7-bisphosphate D-glyceraldehyde-3-phosphate-lyase (EC 4.1.2.-, 4.1.2.13), encoded by DvMF_0013 or DvMF_1751.
- 3-phosphonato-D-glyceroyl phosphate(4-) + ADP <-> 3-phospho-D-glycerate + ATP in the intracellular. ATP:3-phospho-D-glycerate 1-phosphotransferase (EC 2.7.2.3), encoded by DvMF_0975.